AGORA2 Bacteroides xylanisolvens CL03T12C04: Pyrimidine catabolism
Organism: Bacteroides xylanisolvens CL03T12C04
15 reactions and 17 genes.

- 2-Deoxy-5-hydroxymethylcytidine-5-diphosphate + ATP <-> 2-Deoxy-5-hydroxymethylcytidine-5-triphosphate + ADP in the cytosol. ATP:2-deoxy-5-hydroxymethylcytidine-5-diphosphate phosphotransferase, encoded by ndk.
- 2-Deoxy-5-hydroxymethylcytidine-5-diphosphate + ADP <-> 2-Deoxy-5-hydroxymethylcytidine 5-phosphate + ATP in the cytosol. ATP:5-hydroxymethyldeoxycytidylate phosphotransferase, encoded by thiL.
- dCMP + H2O + H+ -> dUMP + Ammonium in the cytosol. dCMP deaminase irreversible, encoded by HMPREF1074_RS21170.
- dUMP + H2O -> Deoxyuridine + phosphate in the cytosol. 5-Nucleotidase (dUMP) (EC 3.1.3.5, 3.1.3.89), encoded by (HMPREF1074_RS16645 or WP_008026233.1 or HMPREF1074_RS01540 or HMPREF1074_RS01545) or HMPREF1074_RS21985. Rhea 29358; KEGG R02102; MetaNetX MNXR102028.
- dCTP + 2 H2O -> dUMP + Ammonium + Diphosphate in the cytosol. dCTP aminohydrolase (dUMP-forming), encoded by HMPREF1074_RS03120 or WP_008025756.1. MetaNetX MNXR93919.
- (S)-dihydroorotate + NAD+ -> H+ + NADH + Orotate in the cytosol. NAD dependent dihydoorotic acid dehydrogenase, encoded by 997892.3.1711_11.peg or 997892.3.1712_10.peg.
- 5,6-dihydrouracil + H2O -> N-carbamoyl-beta-alaninate + H+ in the cytosol. Dihydropyrimidinase (5, 6-Dihydrouracil) (EC 3.5.2.2), encoded by HMPREF1074_RS20180. Rhea 16124; KEGG R02269; MetaNetX MNXR97432.
- 5,6-dihydrothymine + H2O -> 3-Ureidoisobutyrate + H+ in the cytosol. Dihydropyrimidinase (Dihydrothymine) (EC 3.5.2.2), encoded by HMPREF1074_RS20180. MetaNetX MNXR97433.
- dUTP + H2O -> dUMP + H+ + Diphosphate in the cytosol. DUTP Diphosphatase (EC 3.6.1.-, 3.6.1.23, 3.6.1.9), encoded by (HMPREF1074_RS08670 or dut) or HMPREF1074_RS10215. Rhea 10251; KEGG R02100; MetaNetX MNXR97822.
- H2O + UMP -> phosphate + Uridine in the cytosol. 5-Nucleotidase (UMP) (EC 3.1.3.5), encoded by HMPREF1074_RS16645 or HMPREF1074_RS01545 or HMPREF1074_RS01540 or WP_008026233.1. Rhea 29362; KEGG R00963; MetaNetX MNXR102032.
- dCMP + H2O -> Deoxycytidine + phosphate in the cytosol. 5-Nucleotidase (dCMP) (EC 3.1.3.5, 3.1.3.89), encoded by WP_008026233.1 or HMPREF1074_RS01545 or HMPREF1074_RS01540 or HMPREF1074_RS16645. Rhea 29366; KEGG R01664; MetaNetX MNXR102033.
- Deoxycytidine + H2O + H+ -> Deoxyuridine + Ammonium in the cytosol. Deoxycytidine Deaminase (EC 3.5.4.5), encoded by (WP_008025756.1 or HMPREF1074_RS03120) or HMPREF1074_RS02840. Rhea 13436; KEGG R02485; MetaNetX MNXR97207.
- CMP + H2O -> Cytidine + phosphate in the cytosol. 5-Nucleotidase (CMP) (EC 3.1.3.5, 3.1.3.91), encoded by HMPREF1074_RS01545 or HMPREF1074_RS01540 or WP_008026233.1 or HMPREF1074_RS16645. Rhea 29370; KEGG R00511; MetaNetX MNXR102034.
- Cytidine + H2O + H+ -> Ammonium + Uridine in the cytosol. Cytidine Deaminase (EC 3.5.4.5), encoded by (HMPREF1074_RS03120 or WP_008025756.1) or HMPREF1074_RS02840. Rhea 16072; KEGG R01878; MetaNetX MNXR97039.
- dTMP + H2O -> phosphate + Thymidine in the cytosol. 5-Nucleotidase (dTMP) (EC 3.1.3.35, 3.1.3.5, 3.1.3.89), encoded by HMPREF1074_RS16645 or HMPREF1074_RS01545 or HMPREF1074_RS01540 or WP_008026233.1. Rhea 11083; KEGG R01569; MetaNetX MNXR102035.